One subsystem of Pseudomonas_fluorescens_SBW25_SEED_model (auz107/DS_Lab), a genome-scale metabolic model of Pseudomonas fluorescens: 15 reactions and 22 genes.
The model file names no subsystems; reactions are grouped by the subsystem or pathway that their identifiers have in BiGG, VMH, KEGG or MetaCyc, so a group may be only a fragment of its pathway.

1. 5-Methylthio-5-deoxy-D-ribose-1-phosphate ketol-isomerase, EC 5.3.1.23
   methylthioribose-1-phosphate <-> methylthioribulose-1-phosphate  (cytosol_0)
   Genes: kb|g.392.peg.263

2. 1,2-dihydroxy-5-(methylthio)pent-1-en-3-one:oxygen oxidoreductase, EC 1.13.11.54
   1,2-dihydroxy-3-keto-5-methylthiopentene + O2 -> Formate + 4-methylthio 2-oxobutyrate + H+  (cytosol_0)
   Genes: kb|g.392.peg.3533

3. serine O-acetyltransferase, EC 2.3.1.30
   Acetyl-CoA + L-Serine -> O-Acetyl-L-serine + CoA  (cytosol_0)
   Genes: kb|g.392.peg.4713 or kb|g.392.peg.4351 or kb|g.392.peg.4620

4. O3-Acetyl-L-serine acetate-lyase (adding hydrogen sulfide), EC 2.5.1.47
   O-Acetyl-L-serine + H2S -> L-Cysteine + H+ + Acetate  (cytosol_0)
   Genes: kb|g.392.peg.4164 or kb|g.392.peg.4509 or kb|g.392.peg.521 or kb|g.392.peg.191

5. L-Cysteine L-homocysteine-lyase (deaminating), EC 4.1.99.1
   H2O + L-Cysteine -> NH3 + Pyruvate + H2S  (cytosol_0)
   Genes: kb|g.392.peg.1275 or kb|g.392.peg.2616

6. O-Acetyl-L-homoserine acetate-lyase (adding methanethiol), EC 4.2.99.10
   O-Acetyl-L-homoserine + H2S -> Homocysteine + H+ + Acetate  (cytosol_0)
   Genes: kb|g.392.peg.5462 or kb|g.392.peg.3512 or kb|g.392.peg.2406

7. 5-Methyltetrahydropteroyltri-L-glutamate:L-homocysteine, EC 2.1.1.14
   Homocysteine + 5-Methyltetrahydropteroyltri-L-glutamate <-> L-Methionine + Tetrahydropteroyltri-L-glutamate  (cytosol_0)
   Genes: kb|g.392.peg.3891

8. 5-Methyltetrahydrofolate:L-homocysteine S-methyltransferase, EC 2.1.1.14
   Homocysteine + 5-Methyltetrahydrofolate <-> L-Methionine + Tetrahydrofolate  (cytosol_0)
   Genes: kb|g.392.peg.2250

9. ATP:L-methione S-adenosyltransferase, EC 2.5.1.6
   L-Methionine + H2O + ATP -> S-Adenosyl-L-methionine + PPi + Phosphate  (cytosol_0)
   Genes: kb|g.392.peg.5066

10. S-Adenosyl-L-methionine:L-homocysteine S-methyltransferase, EC 2.1.1.10
   S-Adenosyl-L-methionine + Homocysteine -> L-Methionine + S-Adenosyl-homocysteine + H+  (cytosol_0)
   Genes: kb|g.392.peg.1944

11. S-Adenosyl-L-homocysteine hydrolase, EC 3.3.1.1
   S-Adenosyl-homocysteine + H2O <-> Homocysteine + Adenosine  (cytosol_0)
   Genes: kb|g.392.peg.5911

12. L-methionine:oxidized-thioredoxin S-oxidoreductase, EC 1.8.4.13
   L-Methionine + trdox + H2O <-> L-Methionine S-oxide + trdrd  (cytosol_0)
   Genes: kb|g.392.peg.5491 or kb|g.392.peg.3363

13. O-Acetyl-L-homoserine acetate-lyase (adding methanethiol), EC 2.5.1.49
   O-Acetyl-L-homoserine + H2S2O3 + trdrd -> trdox + Homocysteine + Sulfite + Acetate  (cytosol_0)
   Genes: kb|g.392.peg.5462 or kb|g.392.peg.3512 or kb|g.392.peg.2406

14. O-Succinyl-L-homoserine succinate-lyase (adding cysteine), EC 2.5.1.48
   O-Succinyl-L-homoserine + H2S -> Homocysteine + Succinate + H+  (cytosol_0)
   Genes: kb|g.392.peg.5462 or kb|g.392.peg.3512

15. Acetyl-CoA:L-homoserine O-acetyltransferase, EC 2.3.1.31
   Acetyl-CoA + L-Homoserine -> CoA + O-Acetyl-L-homoserine  (cytosol_0)
   Genes: kb|g.392.peg.5019

Genes: kb|g.392.peg.5462, kb|g.392.peg.3512, kb|g.392.peg.2406, kb|g.392.peg.3891, kb|g.392.peg.4164, kb|g.392.peg.4509, kb|g.392.peg.521, kb|g.392.peg.191, kb|g.392.peg.2250, kb|g.392.peg.263, kb|g.392.peg.3533, kb|g.392.peg.4713, kb|g.392.peg.4351, kb|g.392.peg.4620, kb|g.392.peg.1275, kb|g.392.peg.2616, kb|g.392.peg.5019, kb|g.392.peg.5066, kb|g.392.peg.5911, kb|g.392.peg.1944, kb|g.392.peg.5491, kb|g.392.peg.3363

Subsystem: Cysteine and methionine metabolism